One carbon pool by folate in Xanthomonas oryzae pv. oryzae (strain PXO99A)
Subsystem of Path2Models BMID000000140806, a genome-scale metabolic model of Xanthomonas oryzae pv. oryzae (strain PXO99A). It holds 26 reactions and 18 genes.
The model assigns no subsystems; reactions are grouped by the KEGG pathway of their KEGG reaction, so a group may be only a fragment of its pathway. Arrows are two-way because the pipeline did not curate directions.

- (6R)-5,10-methylenetetrahydrofolate + dUMP ⇌ dTMP + dihydrofolate(2-) in the intracellular. 5,10-Methylenetetrahydrofolate:dUMP C-methyltransferase (EC 2.1.1.45), encoded by PXO_04649. KEGG R02101.
- H(+) + NADH(2-) + dihydrofolate(2-) ⇌ (6S)-5,6,7,8-tetrahydrofolate + NAD(+) in the intracellular. 5,6,7,8-tetrahydrofolate:NAD+ oxidoreductase (EC 1.5.1.3), encoded by PXO_04648. KEGG R00936.
- H(+) + NADH(2-) + folate ⇌ dihydrofolate(2-) + NAD(+) in the intracellular. dihydrofolate:NAD+ oxidoreductase (EC 1.5.1.3), encoded by PXO_04648. KEGG R02235.
- H(+) + dihydrofolate(2-) + NADPH ⇌ NADP(+) + (6S)-5,6,7,8-tetrahydrofolate in the intracellular. 5,6,7,8-tetrahydrofolate:NADP+ oxidoreductase (EC 1.5.1.3), encoded by PXO_04648. KEGG R00939.
- H(+) + NADPH + folate ⇌ dihydrofolate(2-) + NADP(+) in the intracellular. dihydrofolate:NADP+ oxidoreductase (EC 1.5.1.3), encoded by PXO_04648. KEGG R02236.
- H(+) + (6R)-5,10-methylenetetrahydrofolate + NADPH ⇌ 5-methyltetrahydrofolate(2-) + NADP(+) in the intracellular. 5-methyltetrahydrofolate:NADP+ oxidoreductase (EC 1.5.1.20, 1.7.99.5), encoded by PXO_03761 or PXO_04353. KEGG R01224.
- L-methionine zwitterion + (6S)-5,6,7,8-tetrahydrofolate ⇌ homocysteine zwitterion + 5-methyltetrahydrofolate(2-) in the intracellular. 5-Methyltetrahydrofolate:L-homocysteine S-methyltransferase (EC 2.1.1.13, 2.1.1.14), encoded by PXO_01232 or PXO_01233 or PXO_01795 or PXO_03755. KEGG R00946.
- H(+) + NADH(2-) + (6R)-5,10-methylenetetrahydrofolate ⇌ 5-methyltetrahydrofolate(2-) + NAD(+) in the intracellular. 5-methyltetrahydrofolate:NAD+ oxidoreductase (EC 1.5.1.20), encoded by PXO_03761 or PXO_04353. KEGG R07168.
- 2 H(+) + 2 reduced ferredoxin + (6R)-5,10-methylenetetrahydrofolate ⇌ 2 oxidized ferredoxin + 5-methyltetrahydrofolate(2-) in the intracellular. 5-methyltetrahydrofolate:ferredoxin oxidoreductase (EC 1.5.7.1), encoded by PXO_03761 or PXO_04353. KEGG R01217.
- 2 H(+) + 2 NADH(2-) + folate ⇌ (6S)-5,6,7,8-tetrahydrofolate + 2 NAD(+) in the intracellular. 5,6,7,8-tetrahydrofolate:NAD+ oxidoreductase (EC 1.5.1.3), encoded by PXO_04648. KEGG R00937.
- (6R)-5,10-methylenetetrahydrofolate + NAD(+) ⇌ NADH(2-) + (6R)-5,10-methenyltetrahydrofolate in the intracellular. 5,10-methylenetetrahydrofolate:NAD+ oxidoreductase (EC 1.5.1.15, 1.5.1.5), encoded by PXO_00904. KEGG R01218.
- H2O + N(1)-(5-phospho-D-ribosyl)glycinamide(1-) + (6R)-5,10-methenyltetrahydrofolate ⇌ 2 H(+) + N(2)-formyl-N(1)-(5-phospho-D-ribosyl)glycinamide(2-) + (6S)-5,6,7,8-tetrahydrofolate in the intracellular. R04326 (EC 2.1.2.2), encoded by PXO_02238 or PXO_04451. KEGG R04326.
- H(+) + N(2)-formyl-N(1)-(5-phospho-D-ribosyl)glycinamide(2-) + (6S)-5,6,7,8-tetrahydrofolate ⇌ 10-formyltetrahydrofolate(2-) + N(1)-(5-phospho-D-ribosyl)glycinamide(1-) in the intracellular. 10-Formyltetrahydrofolate:5'-phosphoribosylglycinamide formyltransferase (EC 2.1.2.2), encoded by PXO_02238 or PXO_04451 or PXO_02965. KEGG R04325.
- 10-formyltetrahydrofolate(2-) + 5-amino-1-(5-phospho-D-ribosyl)imidazole-4-carboxamide(2-) ⇌ 5-formamido-1-(5-phospho-D-ribosyl)imidazole-4-carboxamide(2-) + (6S)-5,6,7,8-tetrahydrofolate in the intracellular. 10-Formyltetrahydrofolate:5'-phosphoribosyl-5-amino-4-imidazolecarboxamide formyltransferase (EC 2.1.2.3), encoded by PXO_02965 or PXO_02238 or PXO_04451. KEGG R04560.
- (6R)-5,10-methylenetetrahydrofolate + H2O + glycine ⇌ L-serine + (6S)-5,6,7,8-tetrahydrofolate in the intracellular. 5,10-Methylenetetrahydrofolate:glycine hydroxymethyltransferase (EC 2.1.2.1), encoded by PXO_04405 or PXO_01654. KEGG R00945.
- NH4(+) + dihydrolipoylprotein + (6R)-5,10-methylenetetrahydrofolate ⇌ (6S)-5,6,7,8-tetrahydrofolate + S(8)-aminomethyldihydrolipoylprotein in the intracellular. S-aminomethyldihydrolipoylprotein:(6S)-tetrahydrofolate aminomethyltransferase (ammonia-forming) (EC 2.1.2.10), encoded by PXO_01654 or PXO_04405. KEGG R04125.
- H2O + 10-formyltetrahydrofolate(2-) ⇌ H(+) + formate + (6S)-5,6,7,8-tetrahydrofolate in the intracellular. 10-Formyltetrahydrofolate amidohydrolase (EC 3.5.1.10), encoded by PXO_03765. KEGG R00944.
- ATP + formate + (6S)-5,6,7,8-tetrahydrofolate ⇌ 10-formyltetrahydrofolate(2-) + ADP + phosphate in the intracellular. Formate:tetrahydrofolate ligase (ADP-forming) (EC 3.5.4.9, 6.3.4.3), encoded by PXO_02238 or PXO_02965 or PXO_04451. KEGG R00943.
- H2O + (6R)-5,10-methenyltetrahydrofolate ⇌ H(+) + 10-formyltetrahydrofolate(2-) in the intracellular. 5,10-Methenyltetrahydrofolate 5-hydrolase (decyclizing) (EC 3.5.4.9, 6.3.4.3), encoded by PXO_00904. KEGG R01655.
- (6S)-5,6,7,8-tetrahydrofolate + N-formylmethionyl-tRNA(fMet) ⇌ 10-formyltetrahydrofolate(2-) + Met-tRNA(Met) in the intracellular. 10-Formyltetrahydrofolate:L-methionyl-tRNA N-formyltransferase (EC 2.1.2.9), encoded by PXO_04056. KEGG R03940.
- 2 H(+) + 2 NADPH + folate ⇌ 2 NADP(+) + (6S)-5,6,7,8-tetrahydrofolate in the intracellular. 5,6,7,8-tetrahydrofolate:NADP+ oxidoreductase (EC 1.5.1.3), encoded by PXO_04648. KEGG R00940.
- (6R)-5,10-methylenetetrahydrofolate + NADP(+) ⇌ (6R)-5,10-methenyltetrahydrofolate + NADPH in the intracellular. 5,10-methylenetetrahydrofolate:NADP+ oxidoreductase (EC 1.5.1.5), encoded by PXO_00904. KEGG R01220.
- H(+) + ATP + 5-Formyltetrahydrofolate ⇌ H(+) + (6R)-5,10-methenyltetrahydrofolate + ADP + phosphate in the intracellular. 5-Formyltetrahydrofolate cyclo-ligase (ADP-forming) (EC 6.3.3.2), encoded by PXO_02382. KEGG R02301.
- H2O + (6R)-5,10-methenyltetrahydrofolate ⇌ H(+) + 5-Formyltetrahydrofolate in the intracellular. S-Aminomethyldihydrolipoylprotein:(6S)-tetrahydrofolate aminomethyltransferase (ammonia-forming) (EC 2.1.2.10), encoded by PXO_01654. KEGG R02300.
- L-glutamate + 5-formimidoyltetrahydrofolate(2-) ⇌ N-formimidoyl-L-glutamate(1-) + (6S)-5,6,7,8-tetrahydrofolate in the intracellular. 5-Formiminotetrahydrofolate:L-glutamate N-formiminotransferase (EC 2.1.2.5, 4.3.1.4), encoded by PXO_00728. KEGG R02287.
- D-alanine zwitterion + (6R)-5,10-methylenetetrahydrofolate + H2O ⇌ 2-methylserine zwitterion + (6S)-5,6,7,8-tetrahydrofolate in the intracellular. 5,10-Methylenetetrahydrofolate:D-alanine 2-hydroxymethyltransferase (EC 2.1.2.7), encoded by PXO_01654 or PXO_04405. KEGG R01225.